Sulfur cycle - Yersinia ruckeri YRB
KEGG pathway yru01320
Organism: Yersinia ruckeri YRB (Prokaryotes > Bacteria > Enterobacteria > Yersinia)
The steps and any description are KEGG's general ones. This genome's genes are matched to them by orthology.
Class: Pathway map

[Assimilatory sulfate reduction, sulfate => H2S (module M00176, complete in this genome)]
1. Sulfate => Adenylyl sulfate. ATP + Sulfate <=> Diphosphate + Adenylyl sulfate (R00529, EC 2.7.7.4). Catalysed by sulfate adenylyltransferase subunit 1: cysN (BD65_2631); sulfate adenylyltransferase subunit 2: cysD (BD65_2630).
2. Adenylyl sulfate => 3'-Phosphoadenylyl sulfate. ATP + Adenylyl sulfate <=> ADP + 3'-Phosphoadenylyl sulfate (R00509, EC 2.7.1.25). Catalysed by adenylylsulfate kinase: cysC (BD65_2632).
3. 3'-Phosphoadenylyl sulfate => Sulfite. Thioredoxin + 3'-Phosphoadenylyl sulfate <=> Thioredoxin disulfide + Sulfite + Adenosine 3',5'-bisphosphate (R02021, EC 1.8.4.8). Catalysed by phosphoadenosine phosphosulfate reductase: cysH (BD65_2625).
4. Sulfite => Hydrogen sulfide. Hydrogen sulfide + 3 NADP+ + 3 H2O <=> Sulfite + 3 NADPH + 3 H+ (R00858, EC 1.8.1.2). Catalysed by sulfite reductase (NADPH) flavoprotein alpha-component: BD65_2623; sulfite reductase (NADPH) hemoprotein beta-component: cysI (BD65_2624).

[Further reactions]
- Hydrogen sulfide => L-Cysteine. O-Acetyl-L-serine + Hydrogen sulfide <=> L-Cysteine + Acetate (R00897, EC 2.5.1.47). Catalysed by cysteine synthase: BD65_2183, BD65_2842, cysK (BD65_945).

[Modules complete in this genome]
- Cysteine biosynthesis, serine => cysteine (M00021)
- Assimilatory sulfate reduction, sulfate => H2S (M00176)
